Anaplerotic Reactions in Zymomonas mobilis subsp. mobilis ZM4 = ATCC 31821
Subsystem of iZM4_478 (danlab-uw/zmRBA), a genome-scale metabolic model of Zymomonas mobilis subsp. mobilis ZM4 = ATCC 31821. It holds 4 reactions and 5 genes.

reaction | equation | compartment | EC | gene rule | PMID
malic enzyme (NAD) | L-Malate + Nicotinamide adenine dinucleotide -> CO2 + Nicotinamide adenine dinucleotide - reduced + Pyruvate | cytoplasm | 1.1.1.38 | ZMO1955 | -
inorganic diphosphatase | H2O + Diphosphate -> H+ + 2 Phosphate | cytoplasm | 3.6.1.1 | ZMO0985 or ZMO1507 or ZMO0403 | -
inorganic triphosphatase | H2O + Inorganic triphosphate -> H+ + Phosphate + Diphosphate | cytoplasm | 3.6.1.1 | ZMO0403 or ZMO0985 | -
phosphoenolpyruvate carboxylase | CO2 + H2O + Phosphoenolpyruvate -> H+ + Oxaloacetate + Phosphate | cytoplasm | 4.1.1.31 | ZMO1496 | -

Genes: ZMO1955, ZMO0985, ZMO1507, ZMO0403, ZMO1496